Valine, leucine and isoleucine metabolism in Saccharomyces cerevisiae S288C
Subsystem of Model Exported from COBRA Toolbox (hongzhonglu/yeast_GEM_multi_omics_analysis), a genome-scale metabolic model of Saccharomyces cerevisiae S288C. It holds 21 reactions and 11 genes.

reaction | equation | compartment | EC | gene rule | PMID
r_0016: 2-aceto-2-hydroxybutanoate synthase | 2-oxobutanoate + H+ + pyruvate → (S)-2-acetyl-2-hydroxybutanoate + CO2 | cytoplasm | - | (ILV6 [YCL009C] and ILV2 [YMR108W]) or ILV2 [YMR108W] | -
r_0669: ketol-acid reductoisomerase (2-aceto-2-hydroxybutanoate) | (S)-2-acetyl-2-hydroxybutanoate + H+ + NADPH → (2R,3R)-2,3-dihydroxy-3-methylpentanoate + NADP(+) | cytoplasm | - | ILV5 [YLR355C] | -
r_0353: dihydroxy-acid dehydratase (2,3-dihydroxy-3-methylpentanoate) | (2R,3R)-2,3-dihydroxy-3-methylpentanoate → (S)-3-methyl-2-oxopentanoate + H2O | cytoplasm | - | ILV3 [YJR016C] | -
r_0664: isoleucine transaminase | 2-oxoglutarate + L-isoleucine ⇌ (S)-3-methyl-2-oxopentanoate + L-glutamate | cytoplasm | - | BAT1 [YHR208W] | -
r_0700: leucine transaminase | 2-oxoglutarate + L-leucine ⇌ 4-methyl-2-oxopentanoate + L-glutamate | cytoplasm | - | BAT1 [YHR208W] | -
r_1088: valine transaminase, mitochondiral | 2-oxoglutarate + L-valine ⇌ 3-methyl-2-oxobutanoate + L-glutamate | cytoplasm | - | BAT1 [YHR208W] | -
r_0025: 2-isopropylmalate synthase | 3-methyl-2-oxobutanoate + acetyl-CoA + H2O → 2-isopropylmalate + CoA + H+ | cytoplasm | - | LEU4 [YNL104C] | -
r_0030: 2-oxo-4-methyl-3-carboxypentanoate decarboxylation | (2S)-2-isopropyl-3-oxosuccinate + H+ → 4-methyl-2-oxopentanoate + CO2 | cytoplasm | - | - | -
r_0060: 3-isopropylmalate dehydratase | (2R,3S)-3-isopropylmalate ⇌ 2-isopropylmaleic acid + H2O | cytoplasm | - | LEU1 [YGL009C] | -
r_0023: 2-isopropylmalate hydratase | 2-isopropylmaleic acid + H2O ⇌ 2-isopropylmalate | cytoplasm | - | LEU1 [YGL009C] | -
r_0061: 3-isopropylmalate dehydrogenase | (2R,3S)-3-isopropylmalate + NAD → (2S)-2-isopropyl-3-oxosuccinate + H+ + NADH | cytoplasm | - | LEU2 [YCL018W] | -
r_0029: 2-oxo-4-methyl-3-carboxypentanoate decarboxylation | (2S)-2-isopropyl-3-oxosuccinate + H+ → 4-methyl-2-oxopentanoate + CO2 | cytoplasm | - | - | -
r_0699: leucine transaminase | 2-oxoglutarate + L-leucine ⇌ 4-methyl-2-oxopentanoate + L-glutamate | cytoplasm | - | BAT2 [YJR148W] | -
r_0663: isoleucine transaminase | 2-oxoglutarate + L-isoleucine ⇌ (S)-3-methyl-2-oxopentanoate + L-glutamate | cytoplasm | - | BAT2 [YJR148W] | -
r_1087: valine transaminase | 2-oxoglutarate + L-valine ⇌ 3-methyl-2-oxobutanoate + L-glutamate | cytoplasm | - | BAT2 [YJR148W] | -
r_0024: 2-isopropylmalate synthase | 3-methyl-2-oxobutanoate + acetyl-CoA + H2O → 2-isopropylmalate + CoA + H+ | cytoplasm | - | LEU4 [YNL104C] or LEU9 [YOR108W] | -
r_0097: acetolactate synthase | H+ + 2 pyruvate → 2-acetyllactic acid + CO2 | cytoplasm | - | (ILV6 [YCL009C] and ILV2 [YMR108W]) or ILV2 [YMR108W] | -
r_0096: acetohydroxy acid isomeroreductase | 2-acetyllactic acid + H+ + NADPH → (R)-2,3-dihydroxy-3-methylbutanoate + NADP(+) | cytoplasm | - | ILV5 [YLR355C] | -
r_0352: dihydroxy-acid dehydratase (2,3-dihydroxy-3-methylbutanoate) | (R)-2,3-dihydroxy-3-methylbutanoate → 3-methyl-2-oxobutanoate + H2O | cytoplasm | - | ILV3 [YJR016C] | -
r_4298: (S)-Methylmalonate semialdehyde:NAD+ oxidoreductase | H2O + NAD + (S)-Methylmalonate semialdehyde ⇌ 2 H+ + NADH + Methylmalonate | cytoplasm | - | HFD1 [YMR110C] | -
r_4581: (2R,3S)-3-methylmalate:NAD+ oxidoreductase | NAD + (2R,3S)-3-methylmalate → 2-oxobutanoate + CO2 + NADH | cytoplasm | - | - | -

Genes: ILV6, ILV2, LEU1, LEU4, LEU9, LEU2, ILV5, ILV3, BAT2, BAT1, HFD1